Glutathione metabolism in Limosilactobacillus reuteri
Subsystem of Lactobacillus reuteri strain TMW1.656 (Tjmoutinho/Lactobacillus), a genome-scale metabolic model of Limosilactobacillus reuteri. It holds 4 reactions and 6 genes.
The model file names no subsystems; reactions are grouped by the subsystem or pathway that their identifiers have in BiGG, VMH, KEGG or MetaCyc, so a group may be only a fragment of its pathway.

reaction | equation | compartment | EC | gene rule | PMID
L-cysteinylglycine dipeptidase | H2O + Cys-Gly <=> Glycine + L-Cysteine | cytosol | 3.4.11.1, 3.4.11.2, 3.4.11.23 | (1598__SBML_DOT[SBML_DOT__peg_._1225 or 1598__SBML_DOT[SBML_DOT__peg_._1226) or 1598__SBML_DOT[SBML_DOT__peg_._1006 | -
L-Glutamate:L-cysteine gamma-ligase (ADP-forming) | ATP + L-Glutamate + L-Cysteine => ADP + Phosphate + H+ + gamma-Glutamylcysteine | cytosol | 6.3.2.2 | 1598__SBML_DOT[SBML_DOT__peg_._1237 or 1598__SBML_DOT[SBML_DOT__peg_._1841 | -
Thiosulfate:thiol sulfurtransferase | 2 GSH + H2S2O3 <=> H+ + Sulfite + Oxidized glutathione + H2S | cytosol | 2.8.1.3 | 1598__SBML_DOT[SBML_DOT__peg_._509 | -
glutathione:NADP+ oxidoreductase | NADPH + H+ + Oxidized glutathione => NADP + 2 GSH | cytosol | 1.6.4.2, 1.8.1.7 | - | -

Genes: 1598__SBML_DOT[SBML_DOT__peg_._1237, 1598__SBML_DOT[SBML_DOT__peg_._1841, 1598__SBML_DOT[SBML_DOT__peg_._1225, 1598__SBML_DOT[SBML_DOT__peg_._1226, 1598__SBML_DOT[SBML_DOT__peg_._1006, 1598__SBML_DOT[SBML_DOT__peg_._509